# Carbon metabolism - Cutibacterium acnes hdn-1
KEGG pathway pacn01200
Organism: Cutibacterium acnes hdn-1 (Prokaryotes > Bacteria > Actinomycetota > Cutibacterium)
The steps and any description are KEGG's general ones. This genome's genes are matched to them by orthology.
Only part of this genome's gene assignments is listed here.
Class: Pathway map

## Pentose phosphate pathway (Pentose phosphate cycle) (module M00004, complete in this genome)
Step 1: beta-D-Glucose 6-phosphate => D-Glucono-1,5-lactone 6-phosphate. beta-D-Glucose 6-phosphate + NADP+ <=> D-Glucono-1,5-lactone 6-phosphate + NADPH + H+ (R02736, EC 1.1.1.363, 1.1.1.49). Catalysed by glucose-6-phosphate 1-dehydrogenase: TIA1EST1_07815. Alternatively: beta-D-Glucose 6-phosphate + NAD+ <=> D-Glucono-1,5-lactone 6-phosphate + NADH + H+ (R10907, EC 1.1.1.363). Catalysed by glucose-6-phosphate 1-dehydrogenase: TIA1EST1_07815.
Step 2: D-Glucono-1,5-lactone 6-phosphate => 6-Phospho-D-gluconate. D-Glucono-1,5-lactone 6-phosphate + H2O <=> 6-Phospho-D-gluconate (R02035, EC 3.1.1.31). Catalysed by 6-phosphogluconolactonase: TIA1EST1_07825; 6-phosphogluconolactonase: TIA1EST1_07640.
Step 3: 6-Phospho-D-gluconate => D-Ribulose 5-phosphate. 6-Phospho-D-gluconate + NADP+ <=> D-Ribulose 5-phosphate + CO2 + NADPH + H+ (R01528, EC 1.1.1.44). Catalysed by 6-phosphogluconate dehydrogenase: TIA1EST1_07975. Alternatively: 6-Phospho-D-gluconate + NAD+ <=> D-Ribulose 5-phosphate + CO2 + NADH + H+ (R10221, EC 1.1.1.343). Catalysed by 6-phosphogluconate dehydrogenase: TIA1EST1_07975.
Step 4: D-Ribulose 5-phosphate <=> D-Xylulose 5-phosphate (R01529, EC 5.1.3.1). Catalysed by ribulose-phosphate 3-epimerase: TIA1EST1_05920.
Step 5: From the product of step 3: D-Ribulose 5-phosphate <=> D-Ribose 5-phosphate. D-Ribose 5-phosphate <=> D-Ribulose 5-phosphate (R01056, EC 5.3.1.6). Catalysed by ribose 5-phosphate isomerase B: TIA1EST1_07945, TIA1EST1_11455.
Step 6: D-Ribose 5-phosphate + D-Xylulose 5-phosphate <=> Sedoheptulose 7-phosphate + D-Glyceraldehyde 3-phosphate. Sedoheptulose 7-phosphate + D-Glyceraldehyde 3-phosphate <=> D-Ribose 5-phosphate + D-Xylulose 5-phosphate (R01641, EC 2.2.1.1). Catalysed by transketolase: TIA1EST1_11420.
Step 7: Sedoheptulose 7-phosphate + D-Glyceraldehyde 3-phosphate <=> D-Erythrose 4-phosphate + D-Fructose 6-phosphate (R08575, EC 2.2.1.2). Catalysed by transaldolase: TIA1EST1_02250.
Step 8: D-Erythrose 4-phosphate + D-Xylulose 5-phosphate <=> D-Fructose 6-phosphate + D-Glyceraldehyde 3-phosphate. D-Fructose 6-phosphate + D-Glyceraldehyde 3-phosphate <=> D-Erythrose 4-phosphate + D-Xylulose 5-phosphate (R01067, EC 2.2.1.1). Catalysed by transketolase: TIA1EST1_11420.
Step 9: D-Fructose 6-phosphate <=> alpha-D-Glucose 6-phosphate. alpha-D-Glucose 6-phosphate <=> D-Fructose 6-phosphate (R13199, EC 5.3.1.9). Catalysed by glucose-6-phosphate isomerase: TIA1EST1_10440.
Step 10: alpha-D-Glucose 6-phosphate <=> beta-D-Glucose 6-phosphate (R02739, EC 5.3.1.9). Catalysed by glucose-6-phosphate isomerase: TIA1EST1_10440.

## Glycolysis (Embden-Meyerhof pathway), glucose => pyruvate (module M00001, complete in this genome)
Step 1: alpha-D-Glucose => alpha-D-Glucose 6-phosphate. ATP + alpha-D-Glucose <=> ADP + alpha-D-Glucose 6-phosphate (R01786, EC 2.7.1.2). Catalysed by glucokinase: TIA1EST1_03655. Alternatively: Polyphosphate + alpha-D-Glucose <=> Polyphosphate + alpha-D-Glucose 6-phosphate (R02189, EC 2.7.1.63). Catalysed by polyphosphate glucokinase: TIA1EST1_10390.
Step 2: alpha-D-Glucose 6-phosphate <=> D-Fructose 6-phosphate. Reaction R13199 (TIA1EST1_10440), as in step 9 of module M00004.
Step 3: D-Fructose 6-phosphate => D-Fructose 1,6-bisphosphate. ATP + D-Fructose 6-phosphate <=> ADP + D-Fructose 1,6-bisphosphate (R00756, EC 2.7.1.11). Catalysed by 6-phosphofructokinase 1: TIA1EST1_11175; 6-phosphofructokinase 2: TIA1EST1_00725; ATP-dependent phosphofructokinase / diphosphate-dependent phosphofructokinase: TIA1EST1_00460.
Step 4: D-Fructose 1,6-bisphosphate <=> Glycerone phosphate + D-Glyceraldehyde 3-phosphate (R01068, EC 4.1.2.13). Catalysed by fructose-bisphosphate aldolase, class I: TIA1EST1_09985; fructose-bisphosphate aldolase, class II: TIA1EST1_09925.
Step 5: Glycerone phosphate <=> D-Glyceraldehyde 3-phosphate. D-Glyceraldehyde 3-phosphate <=> Glycerone phosphate (R01015, EC 5.3.1.1). Catalysed by triosephosphate isomerase (TIM): TIA1EST1_04080.
Step 6: D-Glyceraldehyde 3-phosphate <=> 3-Phospho-D-glyceroyl phosphate. D-Glyceraldehyde 3-phosphate + Orthophosphate + NAD+ <=> 3-Phospho-D-glyceroyl phosphate + NADH + H+ (R01061, EC 1.2.1.12). Catalysed by glyceraldehyde 3-phosphate dehydrogenase (phosphorylating): gapA (TIA1EST1_04070).
Step 7: 3-Phospho-D-glyceroyl phosphate <=> 3-Phospho-D-glycerate. ATP + 3-Phospho-D-glycerate <=> ADP + 3-Phospho-D-glyceroyl phosphate (R01512, EC 2.7.2.3). Catalysed by phosphoglycerate kinase: pgk (TIA1EST1_04075).
Step 8: 3-Phospho-D-glycerate <=> 2-Phospho-D-glycerate. 2-Phospho-D-glycerate <=> 3-Phospho-D-glycerate (R01518, EC 5.4.2.11). Catalysed by 2,3-bisphosphoglycerate-dependent phosphoglycerate mutase: gpmA (TIA1EST1_01825), TIA1EST1_04045.
Step 9: 2-Phospho-D-glycerate <=> Phosphoenolpyruvate. 2-Phospho-D-glycerate <=> Phosphoenolpyruvate + H2O (R00658, EC 4.2.1.11). Catalysed by enolase 1/2/3: eno (TIA1EST1_02745).
Step 10: Phosphoenolpyruvate => Pyruvate. ATP + Pyruvate <=> ADP + Phosphoenolpyruvate (R00200, EC 2.7.1.40). Catalysed by pyruvate kinase: TIA1EST1_03885.

## Citrate cycle (TCA cycle, Krebs cycle) (module M00009, complete in this genome)
Step 1: Acetyl-CoA + Oxaloacetate <=> Citrate. Citrate + CoA <=> Acetyl-CoA + H2O + Oxaloacetate (R00351, EC 2.3.3.1). Catalysed by citrate synthase: gltA (TIA1EST1_07105), gltA (TIA1EST1_11205).
Step 2: Citrate => Isocitrate. Citrate <=> cis-Aconitate + H2O (R01325, EC 4.2.1.3). Catalysed by aconitate hydratase A / 2-methylisocitrate dehydratase: TIA1EST1_05210. Then: Isocitrate <=> cis-Aconitate + H2O (R01900, EC 4.2.1.3). Catalysed by aconitate hydratase A / 2-methylisocitrate dehydratase: TIA1EST1_05210. Alternatively: Citrate <=> Isocitrate (R01324, EC 4.2.1.3). Catalysed by aconitate hydratase A / 2-methylisocitrate dehydratase: TIA1EST1_05210.
Step 3: Isocitrate => 2-Oxoglutarate. Isocitrate + NADP+ <=> Oxalosuccinate + NADPH + H+ (R01899, EC 1.1.1.42). Catalysed by isocitrate dehydrogenase: TIA1EST1_08580. Then: Oxalosuccinate <=> 2-Oxoglutarate + CO2 (R00268, EC 1.1.1.42). Catalysed by isocitrate dehydrogenase: TIA1EST1_08580. Alternatively: Isocitrate + NADP+ <=> 2-Oxoglutarate + CO2 + NADPH + H+ (R00267, EC 1.1.1.42). Catalysed by isocitrate dehydrogenase: TIA1EST1_08580.
Step 4: 2-Oxoglutarate + Enzyme N6-(lipoyl)lysine => [Dihydrolipoyllysine-residue succinyltransferase] S-succinyldihydrolipoyllysine. 2-Oxoglutarate + Thiamin diphosphate <=> 3-Carboxy-1-hydroxypropyl-ThPP + CO2 (R00621, EC 1.2.4.2). Catalysed by multifunctional 2-oxoglutarate metabolism enzyme: kgd (TIA1EST1_06235). Then: 3-Carboxy-1-hydroxypropyl-ThPP + Enzyme N6-(lipoyl)lysine <=> [Dihydrolipoyllysine-residue succinyltransferase] S-succinyldihydrolipoyllysine + Thiamin diphosphate (R03316, EC 1.2.4.2). Catalysed by multifunctional 2-oxoglutarate metabolism enzyme: kgd. Alternatively: 2-Oxoglutarate + Enzyme N6-(lipoyl)lysine <=> [Dihydrolipoyllysine-residue succinyltransferase] S-succinyldihydrolipoyllysine + CO2 (R01700, EC 1.2.4.2). Catalysed by multifunctional 2-oxoglutarate metabolism enzyme: kgd.
Step 5: [Dihydrolipoyllysine-residue succinyltransferase] S-succinyldihydrolipoyllysine => Succinyl-CoA + Enzyme N6-(dihydrolipoyl)lysine. Succinyl-CoA + Enzyme N6-(dihydrolipoyl)lysine <=> CoA + [Dihydrolipoyllysine-residue succinyltransferase] S-succinyldihydrolipoyllysine (R02570, EC 2.3.1.61). Catalysed by multifunctional 2-oxoglutarate metabolism enzyme: kgd.
Step 6: Enzyme N6-(dihydrolipoyl)lysine => Enzyme N6-(lipoyl)lysine. Enzyme N6-(dihydrolipoyl)lysine + NAD+ <=> Enzyme N6-(lipoyl)lysine + NADH + H+ (R07618, EC 1.8.1.4). Catalysed by dihydrolipoyl dehydrogenase: TIA1EST1_06065.
- Alternative to steps 4-5: 2-Oxoglutarate <=> Succinyl-CoA. 2 Reduced ferredoxin + Succinyl-CoA + CO2 + 2 H+ <=> 2 Oxidized ferredoxin + 2-Oxoglutarate + CoA (R01197, EC 1.2.7.11, 1.2.7.3). Catalysed by 2-oxoglutarate/2-oxoacid ferredoxin oxidoreductase subunit alpha: TIA1EST1_09370; 2-oxoglutarate/2-oxoacid ferredoxin oxidoreductase subunit beta: TIA1EST1_09375.
Step 7: Succinyl-CoA <=> Succinate. ATP + Succinate + CoA <=> ADP + Orthophosphate + Succinyl-CoA (R00405, EC 6.2.1.5). Catalysed by succinyl-CoA synthetase alpha subunit: TIA1EST1_08660; succinyl-CoA synthetase beta subunit: TIA1EST1_08665. Alternatively: Succinyl-CoA + Acetate <=> Acetyl-CoA + Succinate (R10343, EC 2.8.3.18). Catalysed by succinyl-CoA:acetate CoA-transferase: TIA1EST1_10130.
Step 8: Succinate <=> Fumarate. Quinone + Succinate <=> Hydroquinone + Fumarate (R02164, EC 1.3.5.1). Catalysed by succinate dehydrogenase flavoprotein subunit: sdhA (TIA1EST1_04670), sdhA (TIA1EST1_07175); succinate dehydrogenase iron-sulfur subunit: TIA1EST1_04675, TIA1EST1_07170; succinate dehydrogenase cytochrome b subunit: TIA1EST1_04665.
Step 9: Fumarate <=> (S)-Malate. (S)-Malate <=> Fumarate + H2O (R01082, EC 4.2.1.2). Catalysed by fumarate hydratase, class II: TIA1EST1_11305.
Step 10: (S)-Malate <=> Oxaloacetate. (S)-Malate + NAD+ <=> Oxaloacetate + NADH + H+ (R00342, EC 1.1.1.37). Catalysed by malate dehydrogenase: TIA1EST1_08590.

## Glycine cleavage system (module M00621, complete in this genome)
Step 1: Glycine + Lipoylprotein <=> [Protein]-S8-aminomethyldihydrolipoyllysine + CO2 (R03425, EC 1.4.4.2). Catalysed by glycine cleavage system P protein (glycine dehydrogenase): TIA1EST1_03750.
Step 2: [Protein]-S8-aminomethyldihydrolipoyllysine + Tetrahydrofolate <=> Dihydrolipoylprotein + 5,10-Methylenetetrahydrofolate + Ammonia (R04125, EC 2.1.2.10). Catalysed by glycine cleavage system T protein (aminomethyltransferase): TIA1EST1_03760.
Step 3: Dihydrolipoylprotein => Lipoylprotein. Dihydrolipoylprotein + NAD+ <=> Lipoylprotein + NADH + H+ (R03815, EC 1.8.1.4). Catalysed by dihydrolipoyl dehydrogenase: TIA1EST1_06065.
Step 4: From the substrate of step 2: Glycine + Tetrahydrofolate => Ammonia + 5,10-Methylenetetrahydrofolate. Glycine + Tetrahydrofolate + NAD+ <=> 5,10-Methylenetetrahydrofolate + Ammonia + CO2 + NADH + H+ (R01221, EC 1.4.1.27). Catalysed by glycine cleavage system P protein (glycine dehydrogenase): TIA1EST1_03750; dihydrolipoyl dehydrogenase: TIA1EST1_06065; glycine cleavage system T protein (aminomethyltransferase): TIA1EST1_03760.

## Serine biosynthesis, glycerate-3P => serine (module M00020, complete in this genome)
Step 1: 3-Phospho-D-glycerate => 3-Phosphonooxypyruvate. 3-Phospho-D-glycerate + NAD+ <=> 3-Phosphonooxypyruvate + NADH + H+ (R01513, EC 1.1.1.95). Catalysed by D-3-phosphoglycerate dehydrogenase / 2-oxoglutarate reductase: TIA1EST1_06295.
Step 2: 3-Phosphonooxypyruvate => O-Phospho-L-serine. O-Phospho-L-serine + 2-Oxoglutarate <=> 3-Phosphonooxypyruvate + L-Glutamate (R04173, EC 2.6.1.52). Catalysed by phosphoserine aminotransferase: TIA1EST1_02405.
Step 3: O-Phospho-L-serine => L-Serine. O-Phospho-L-serine + H2O <=> L-Serine + Orthophosphate (R00582, EC 3.1.3.3). Catalysed by phosphoserine phosphatase: TIA1EST1_10120.

## Pyruvate oxidation, pyruvate => acetyl-CoA (module M00307, complete in this genome)
Step 1: Pyruvate + Thiamin diphosphate => 2-(alpha-Hydroxyethyl)thiamine diphosphate. Pyruvate + Thiamin diphosphate <=> 2-(alpha-Hydroxyethyl)thiamine diphosphate + CO2 (R00014, EC 1.2.4.1). Catalysed by pyruvate dehydrogenase E1 component: TIA1EST1_04860.
Step 2: 2-(alpha-Hydroxyethyl)thiamine diphosphate + Enzyme N6-(lipoyl)lysine <=> [Dihydrolipoyllysine-residue acetyltransferase] S-acetyldihydrolipoyllysine + Thiamin diphosphate (R03270, EC 1.2.4.1). Catalysed by pyruvate dehydrogenase E1 component: TIA1EST1_04860.
Step 3: [Dihydrolipoyllysine-residue acetyltransferase] S-acetyldihydrolipoyllysine => Acetyl-CoA + Enzyme N6-(dihydrolipoyl)lysine. Acetyl-CoA + Enzyme N6-(dihydrolipoyl)lysine <=> CoA + [Dihydrolipoyllysine-residue acetyltransferase] S-acetyldihydrolipoyllysine (R02569, EC 2.3.1.12). Catalysed by pyruvate dehydrogenase E2 component (dihydrolipoyllysine-residue acetyltransferase): TIA1EST1_03495.
- Alternative to steps 1-3: Pyruvate => Acetyl-CoA. Pyruvate + CoA + NAD+ <=> Acetyl-CoA + CO2 + NADH + H+ (R00209, EC 1.2.1.104). Catalysed by pyruvate dehydrogenase E1 component: TIA1EST1_04860; dihydrolipoyl dehydrogenase: TIA1EST1_06065; pyruvate dehydrogenase E2 component (dihydrolipoyllysine-residue acetyltransferase): TIA1EST1_03495. Alternatively: 2 Reduced ferredoxin + Acetyl-CoA + CO2 + 2 H+ <=> 2 Oxidized ferredoxin + Pyruvate + CoA (R01196, EC 1.2.7.1, 1.2.7.11). Catalysed by 2-oxoglutarate/2-oxoacid ferredoxin oxidoreductase subunit alpha: TIA1EST1_09370; 2-oxoglutarate/2-oxoacid ferredoxin oxidoreductase subunit beta: TIA1EST1_09375; pyruvate-ferredoxin/flavodoxin oxidoreductase: TIA1EST1_00820. Alternatively: Pyruvate + CoA + Oxidized flavodoxin <=> Acetyl-CoA + CO2 + Reduced flavodoxin (R10866, EC 1.2.8.1). Catalysed by pyruvate-ferredoxin/flavodoxin oxidoreductase: TIA1EST1_00820.
Step 4: Enzyme N6-(dihydrolipoyl)lysine => Enzyme N6-(lipoyl)lysine. Reaction R07618 (TIA1EST1_06065), as in step 6 of module M00009.

## Semi-phosphorylative Entner-Doudoroff pathway, gluconate => glycerate-3P (module M00308, partly present)
Step 1: D-Gluconic acid => 2-Dehydro-3-deoxy-D-gluconate. Reaction R01538.
Step 2: 2-Dehydro-3-deoxy-D-gluconate => 2-Dehydro-3-deoxy-6-phospho-D-gluconate. ATP + 2-Dehydro-3-deoxy-D-gluconate <=> ADP + 2-Dehydro-3-deoxy-6-phospho-D-gluconate (R01541, EC 2.7.1.45). Catalysed by 2-dehydro-3-deoxygluconokinase: TIA1EST1_01855, TIA1EST1_04340.
Step 3: 2-Dehydro-3-deoxy-6-phospho-D-gluconate <=> D-Glyceraldehyde 3-phosphate + Pyruvate (R05605, EC 4.1.2.14). Catalysed by 2-dehydro-3-deoxyphosphogluconate aldolase / (4S)-4-hydroxy-2-oxoglutarate aldolase: TIA1EST1_01860, TIA1EST1_10450.
Step 4: D-Glyceraldehyde 3-phosphate <=> 3-Phospho-D-glyceroyl phosphate. Reaction R01061 (gapA), as in step 6 of module M00001.
Step 5: 3-Phospho-D-glyceroyl phosphate <=> 3-Phospho-D-glycerate. Reaction R01512 (pgk), as in step 7 of module M00001.

## Propanoyl-CoA metabolism, propanoyl-CoA => succinyl-CoA (module M00741, partly present)
Step 1: Propanoyl-CoA => (S)-Methylmalonyl-CoA. ATP + Propanoyl-CoA + HCO3- <=> ADP + Orthophosphate + (S)-Methylmalonyl-CoA (R01859, EC 6.4.1.3). Catalysed by acetyl-CoA/propionyl-CoA/long-chain acyl-CoA carboxylase, biotin carboxylase, biotin carboxyl carrier protein: TIA1EST1_08485; propionyl-CoA/long-chain acyl-CoA carboxylase carboxyl transferase subunit: TIA1EST1_08430.
Step 2: (S)-Methylmalonyl-CoA => (R)-Methylmalonyl-CoA. (R)-Methylmalonyl-CoA <=> (S)-Methylmalonyl-CoA (R02765, EC 5.1.99.1). Catalysed by methylmalonyl-CoA/ethylmalonyl-CoA epimerase: TIA1EST1_05440.
Step 3: (R)-Methylmalonyl-CoA <=> Succinyl-CoA (R00833, EC 5.4.99.2). Catalysed by methylmalonyl-CoA mutase: TIA1EST1_03030, TIA1EST1_03035.

## Further reactions
- Acetyl-CoA => Malonyl-CoA. ATP + Acetyl-CoA + HCO3- <=> ADP + Orthophosphate + Malonyl-CoA (R00742, EC 6.4.1.2). Catalysed by acetyl-CoA/propionyl-CoA/long-chain acyl-CoA carboxylase, biotin carboxylase, biotin carboxyl carrier protein: TIA1EST1_08485.
- 3-Methylfumaryl-CoA => (3S)-Citramalyl-CoA. 3-Methylfumaryl-CoA + H2O <=> (3S)-Citramalyl-CoA (R09282, EC 4.2.1.153). Catalysed by 3-methylfumaryl-CoA hydratase: TIA1EST1_10735.
- (2S)-Ethylmalonyl-CoA <=> (2R)-Ethylmalonyl-CoA (R09979, EC 5.1.99.1). Catalysed by methylmalonyl-CoA/ethylmalonyl-CoA epimerase: TIA1EST1_05440.
- D-Erythrose 4-phosphate + Glycerone phosphate => Sedoheptulose 1,7-bisphosphate. Sedoheptulose 1,7-bisphosphate <=> Glycerone phosphate + D-Erythrose 4-phosphate (R01829, EC 4.1.2.13). Catalysed by fructose-bisphosphate aldolase, class I: TIA1EST1_09985; fructose-bisphosphate aldolase, class II: TIA1EST1_09925.
- Pyruvate => Phosphoenolpyruvate. ATP + Pyruvate + Orthophosphate <=> AMP + Phosphoenolpyruvate + Diphosphate (R00206, EC 2.7.9.1). Catalysed by pyruvate, orthophosphate dikinase: TIA1EST1_10105.
- Hydrogen peroxide => Oxygen. 2 Hydrogen peroxide <=> Oxygen + 2 H2O (R00009, EC 1.11.1.6). Catalysed by catalase: TIA1EST1_00495.
- Glycine => L-Serine. 5,10-Methylenetetrahydrofolate + Glycine + H2O <=> Tetrahydrofolate + L-Serine (R00945, EC 2.1.2.1). Catalysed by glycine hydroxymethyltransferase: TIA1EST1_01850.
- (S)-Malate <=> Pyruvate. (S)-Malate + NAD+ <=> Pyruvate + CO2 + NADH + H+ (R00214, EC 1.1.1.38). Catalysed by malate dehydrogenase (oxaloacetate-decarboxylating): TIA1EST1_01570, TIA1EST1_04365.
- Formate + Tetrahydrofolate => 10-Formyltetrahydrofolate. Tetrahydrofolate + Formate + ATP <=> ADP + Orthophosphate + 10-Formyltetrahydrofolate (R00943, EC 6.3.4.3). Catalysed by formate--tetrahydrofolate ligase: TIA1EST1_00235.
- 10-Formyltetrahydrofolate => 5,10-Methenyltetrahydrofolate. 5,10-Methenyltetrahydrofolate + H2O <=> 10-Formyltetrahydrofolate + H+ (R01655, EC 3.5.4.9). Catalysed by methylenetetrahydrofolate dehydrogenase (NADP+) / methenyltetrahydrofolate cyclohydrolase: TIA1EST1_08605.
- 5,10-Methenyltetrahydrofolate => 5,10-Methylenetetrahydrofolate. 5,10-Methylenetetrahydrofolate + NADP+ <=> 5,10-Methenyltetrahydrofolate + NADPH (R01220, EC 1.5.1.5). Catalysed by methylenetetrahydrofolate dehydrogenase (NADP+) / methenyltetrahydrofolate cyclohydrolase: TIA1EST1_08605.
- O-Acetyl-L-serine + Hydrogen sulfide => L-Cysteine. O-Acetyl-L-serine + Hydrogen sulfide <=> L-Cysteine + Acetate (R00897, EC 2.5.1.47). Catalysed by cysteine synthase: TIA1EST1_04735.
- D-Ribose 5-phosphate <=> 5-Phospho-alpha-D-ribose 1-diphosphate. ATP + D-Ribose 5-phosphate <=> AMP + 5-Phospho-alpha-D-ribose 1-diphosphate (R01049, EC 2.7.6.1). Catalysed by ribose-phosphate pyrophosphokinase: TIA1EST1_02670.
- (Z)-But-2-ene-1,2,3-tricarboxylate <=> (2S,3R)-3-Hydroxybutane-1,2,3-tricarboxylate. (2S,3R)-3-Hydroxybutane-1,2,3-tricarboxylate <=> (Z)-But-2-ene-1,2,3-tricarboxylate + H2O (R04425, EC 4.2.1.99). Catalysed by aconitate hydratase A / 2-methylisocitrate dehydratase: TIA1EST1_05210.
- 2-Oxoglutarate => Succinyl-CoA. 2-Oxoglutarate + CoA + NAD+ <=> Succinyl-CoA + CO2 + NADH + H+ (R08549, EC 1.2.1.105). Catalysed by dihydrolipoyl dehydrogenase: TIA1EST1_06065; multifunctional 2-oxoglutarate metabolism enzyme: kgd.
- alpha-D-Glucose 6-phosphate <=> beta-D-Fructose 6-phosphate (R02740, EC 5.3.1.9). Catalysed by glucose-6-phosphate isomerase: TIA1EST1_10440.
- L-Serine => Ammonia + Pyruvate. L-Serine <=> Pyruvate + Ammonia (R00220, EC 4.3.1.17). Catalysed by L-serine dehydratase: TIA1EST1_01960.
- Ammonia => Carbamoyl phosphate. ATP + Ammonia + HCO3- <=> ADP + Carbamoyl phosphate + H2O (R00150, EC 2.7.2.2). Catalysed by carbamate kinase: TIA1EST1_02975.

## Modules complete in this genome
- Serine biosynthesis, glycerate-3P => serine (M00020)
- Citrate cycle, first carbon oxidation, oxaloacetate => 2-oxoglutarate (M00010)
- Citrate cycle, second carbon oxidation, 2-oxoglutarate => oxaloacetate (M00011)
- Glycolysis, core module involving three-carbon compounds (M00002)
- Pentose phosphate pathway (Pentose phosphate cycle) (M00004)
- PRPP biosynthesis, ribose-5P => PRPP (M00005)
- Pentose phosphate pathway, oxidative phase, glucose-6P => ribulose-5P (M00006)
- Glycolysis (Embden-Meyerhof pathway), glucose => pyruvate (M00001)
- Pentose phosphate pathway, non-oxidative phase, fructose-6P => ribose-5P (M00007)
- Citrate cycle (TCA cycle, Krebs cycle) (M00009)
- Glycine cleavage system (M00621)
- Pyruvate oxidation, pyruvate => acetyl-CoA (M00307)
